One subsystem of 1563.0 (lanl/friendlyNets), a genome-scale metabolic model of Desulfosporosinus orientis: 15 reactions and 12 genes.
The model file names no subsystems; reactions are grouped by the subsystem or pathway that their identifiers have in BiGG, VMH, KEGG or MetaCyc, so a group may be only a fragment of its pathway.

reaction | equation | compartment | EC | gene rule | PMID
N-Succinyl-LL-2,6-diaminoheptanedioate amidohydrolase | N-Succinyl-L-2,6-diaminopimelate + H2O <=> Succinate + LL-2,6-Diaminopimelate | cytosol | 3.5.1.18 | AET68745.1 | -
LL-2,6-Diaminoheptanedioate 2-epimerase | LL-2,6-Diaminopimelate <=> meso-2,6-Diaminopimelate | cytosol | 5.1.1.7 | AET67753.1 or AET70162.1 | -
meso-2,6-diaminoheptanedioate carboxy-lyase (L-lysine-forming) | H+ + meso-2,6-Diaminopimelate => CO2 + L-Lysine | cytosol | 4.1.1.20 | AET69919.1 | -
UDP-N-acetylmuramoyl-L-alanyl-D-glutamate:(L)-meso-2,6-diaminoheptanedioate gamma-ligase (ADP-forming) | ATP + meso-2,6-Diaminopimelate + UDP-N-acetylmuramoyl-L-alanyl-D-glutamate => ADP + Phosphate + H+ + UDP-N-acetylmuramoyl-L-alanyl-D-gamma-glutamyl-meso-2-6-diaminopimelate | cytosol | 6.3.2.13 | - | -
UDP-N-acetylmuramoyl-L-alanyl-D-glutamyl-meso-2,6-diaminoheptanedioate:D-alanyl-D-alanine ligase(ADP-forming) | UDP-N-acetylmuramoyl-L-alanyl-D-gamma-glutamyl-meso-2-6-diaminopimelate + ATP + Ala-Ala => ADP + Phosphate + H+ + UDP-N-acetylmuramoyl-L-alanyl-D-glutamyl-6-carboxy-L-lysyl-D-alanyl- D-alanine | cytosol | 6.3.2.10, 6.3.2.15 | AET70224.1 | -
LL-2,6-diaminoheptanedioate:2-oxoglutarate aminotransferase | 2-Oxoglutarate + LL-2,6-Diaminopimelate => tetrahydrodipicolinate + H2O + L-Glutamate + H+ | cytosol | 2.6.1.83 | AET66337.1 | -
Acetyl-L,L-diaminopimelate aminotransferase | L-2-Acetamido-6-oxopimelate + L-Glutamate => N-acetyl-LL-2,6-diaminopimelate + 2-Oxoglutarate | cytosol | 2.6.1.- | - | -
acetyl-CoA:2-oxoglutarate C-acetyltransferase (thioester-hydrolysing, carboxymethyl forming) | H2O + Acetyl-CoA + 2-Oxoglutarate => Homocitrate + CoA + H+ | cytosol | 2.3.3.14, 4.1.3.21 | AET70410.1 or AET69364.1 | -
N6-Acetyl-LL-2,6-diaminoheptanedioate amidohydrolase | H2O + N-acetyl-LL-2,6-diaminopimelate => Acetate + LL-2,6-Diaminopimelate | cytosol | 3.5.1.47 | - | -
2,3,4,5-Tetrahydrodipicolinate:NADP+ oxidoreductase | NADP + tetrahydrodipicolinate <=> NADPH + H+ + Dihydrodipicolinate | cytosol | 1.3.1.26 | AET70015.1 | -
2,3,4,5-tetrahydrodipicolinate:NADP+ 4-oxidoreductase | H2O + NADP + tetrahydrodipicolinate <=> NADPH + H+ + (2S,4S)-4-Hydroxy-2,3,4,5-tetrahydrodipicolinate | cytosol | - | AET70015.1 | -
L-aspartate-4-semialdehyde hydro-lyase [adding pyruvate and cyclizing; (2S,4S)-4-hydroxy-2,3,4,5-tetrahydrodipicolinate-forming] | Pyruvate + L-Aspartate4-semialdehyde <=> (2S,4S)-4-Hydroxy-2,3,4,5-tetrahydrodipicolinate + H2O + H+ | cytosol | 4.3.3.7 | AET70010.1 or AET68551.1 or AET68407.1 | -
2,3,4,5-tetrahydrodipicolinate:NAD+ 4-oxidoreductase | H2O + NAD + tetrahydrodipicolinate <=> NADH + H+ + (2S,4S)-4-Hydroxy-2,3,4,5-tetrahydrodipicolinate | cytosol | 1.17.1.8 | AET70015.1 | -
Acetyl-CoA:L-2,3,4,5-tetrahydrodipicolinate N2-acetyltransferase | H2O + Acetyl-CoA + tetrahydrodipicolinate => CoA + L-2-Acetamido-6-oxopimelate | cytosol | 2.3.1.89 | - | -
rxn03012 | L-2-Amino-6-oxopimelate => H2O + H+ + tetrahydrodipicolinate | cytosol | 3.5.99.- | - | -

Subsystem: Lysine biosynthesis